Pathway: Biosynthesis of secondary metabolites - Lysinibacillus agricola (part 1 of 2)
KEGG pathway lagr01110
Organism: Lysinibacillus agricola (Prokaryotes > Bacteria > Bacilli > Lysinibacillus)
The steps and any description are KEGG's general ones. This genome's genes are matched to them by orthology.
Class: Pathway map

Riboflavin biosynthesis, plants and bacteria, GTP => riboflavin/FMN/FAD (module M00125, complete in this genome)
(1) GTP <=> 2,5-Diamino-6-(5-phospho-D-ribosylamino)pyrimidin-4(3H)-one. GTP + 4 H2O <=> Formate + 2,5-Diamino-6-(5-phospho-D-ribosylamino)pyrimidin-4(3H)-one + 2 Orthophosphate (R00425, EC 3.5.4.25). Catalysed by GTP cyclohydrolase II: FJQ98_07440; 3,4-dihydroxy 2-butanone 4-phosphate synthase / GTP cyclohydrolase II: ribB (FJQ98_08815).
(2) 2,5-Diamino-6-(5-phospho-D-ribosylamino)pyrimidin-4(3H)-one <=> 5-Amino-6-(5'-phosphoribosylamino)uracil. 2,5-Diamino-6-(5-phospho-D-ribosylamino)pyrimidin-4(3H)-one + H2O <=> 5-Amino-6-(5'-phosphoribosylamino)uracil + Ammonia (R03459, EC 3.5.4.26). Catalysed by diaminohydroxyphosphoribosylaminopyrimidine deaminase / 5-amino-6-(5-phosphoribosylamino)uracil reductase: ribD (FJQ98_07445).
(3) 5-Amino-6-(5'-phosphoribosylamino)uracil <=> 5-Amino-6-(5'-phospho-D-ribitylamino)uracil. 5-Amino-6-(5'-phospho-D-ribitylamino)uracil + NADP+ <=> 5-Amino-6-(5'-phosphoribosylamino)uracil + NADPH + H+ (R03458, EC 1.1.1.193). Catalysed by diaminohydroxyphosphoribosylaminopyrimidine deaminase / 5-amino-6-(5-phosphoribosylamino)uracil reductase: ribD.
(4) 5-Amino-6-(5'-phospho-D-ribitylamino)uracil <=> 5-Amino-6-(1-D-ribitylamino)uracil. 5-Amino-6-(5'-phospho-D-ribitylamino)uracil + H2O <=> 5-Amino-6-(1-D-ribitylamino)uracil + Orthophosphate (R07280, EC 3.1.3.104). Catalysed by 5-amino-6-(5-phospho-D-ribitylamino)uracil phosphatase: FJQ98_04405.
(5) New starting compound: D-Ribulose 5-phosphate <=> L-3,4-Dihydroxybutan-2-one 4-phosphate. D-Ribulose 5-phosphate <=> L-3,4-Dihydroxybutan-2-one 4-phosphate + Formate (R07281, EC 4.1.99.12). Catalysed by 3,4-dihydroxy 2-butanone 4-phosphate synthase: ribB.
(6) 5-Amino-6-(1-D-ribitylamino)uracil + L-3,4-Dihydroxybutan-2-one 4-phosphate <=> 6,7-Dimethyl-8-(D-ribityl)lumazine. 5-Amino-6-(1-D-ribitylamino)uracil + L-3,4-Dihydroxybutan-2-one 4-phosphate <=> 6,7-Dimethyl-8-(D-ribityl)lumazine + 2 H2O + Orthophosphate (R04457, EC 2.5.1.78). Catalysed by 6,7-dimethyl-8-ribityllumazine synthase: FJQ98_08820.
(7) 6,7-Dimethyl-8-(D-ribityl)lumazine <=> Riboflavin. 2 6,7-Dimethyl-8-(D-ribityl)lumazine <=> Riboflavin + 5-Amino-6-(1-D-ribitylamino)uracil (R00066, EC 2.5.1.9). Catalysed by riboflavin synthase: ribE (FJQ98_08810).
(8) Riboflavin <=> FMN. ATP + Riboflavin <=> ADP + FMN (R00549, EC 2.7.1.26). Catalysed by riboflavin kinase / FMN adenylyltransferase: ribF (FJQ98_06365).
(9) FMN <=> FAD. ATP + FMN <=> Diphosphate + FAD (R00161, EC 2.7.7.2). Catalysed by riboflavin kinase / FMN adenylyltransferase: ribF.

Shikimate pathway, phosphoenolpyruvate + erythrose-4P => chorismate (module M00022, complete in this genome)
(1) Phosphoenolpyruvate + D-Erythrose 4-phosphate <=> 2-Dehydro-3-deoxy-D-arabino-heptonate 7-phosphate. Phosphoenolpyruvate + D-Erythrose 4-phosphate + H2O <=> 2-Dehydro-3-deoxy-D-arabino-heptonate 7-phosphate + Orthophosphate (R01826, EC 2.5.1.54). Catalysed by 3-deoxy-7-phosphoheptulonate synthase / chorismate mutase: FJQ98_21920.
(2) 2-Dehydro-3-deoxy-D-arabino-heptonate 7-phosphate <=> 3-Dehydroquinate. 2-Dehydro-3-deoxy-D-arabino-heptonate 7-phosphate <=> 3-Dehydroquinate + Orthophosphate (R03083, EC 4.2.3.4). Catalysed by 3-dehydroquinate synthase: FJQ98_08460.
(3) 3-Dehydroquinate <=> 3-Dehydroshikimate. 3-Dehydroquinate <=> 3-Dehydroshikimate + H2O (R03084, EC 4.2.1.10). Catalysed by 3-dehydroquinate dehydratase II: aroQ (FJQ98_18160).
(4) 3-Dehydroshikimate <=> Shikimate. Shikimate + NADP+ <=> 3-Dehydroshikimate + NADPH + H+ (R02413, EC 1.1.1.25). Catalysed by shikimate dehydrogenase: aroE (FJQ98_19815).
(5) Shikimate <=> Shikimate 3-phosphate. ATP + Shikimate <=> ADP + Shikimate 3-phosphate (R02412, EC 2.7.1.71). Catalysed by shikimate kinase: FJQ98_18710.
(6) Shikimate 3-phosphate <=> 5-O-(1-Carboxyvinyl)-3-phosphoshikimate. Phosphoenolpyruvate + Shikimate 3-phosphate <=> Orthophosphate + 5-O-(1-Carboxyvinyl)-3-phosphoshikimate (R03460, EC 2.5.1.19). Catalysed by 3-phosphoshikimate 1-carboxyvinyltransferase: aroA (FJQ98_08480).
(7) 5-O-(1-Carboxyvinyl)-3-phosphoshikimate <=> Chorismate. 5-O-(1-Carboxyvinyl)-3-phosphoshikimate <=> Chorismate + Orthophosphate (R01714, EC 4.2.3.5). Catalysed by chorismate synthase: aroC (FJQ98_08455).

Tryptophan biosynthesis, chorismate => tryptophan (module M00023, complete in this genome)
(1) Chorismate <=> Anthranilate. Chorismate + Ammonia <=> Anthranilate + Pyruvate + H2O (R00985, EC 4.1.3.27). Catalysed by anthranilate synthase component I: trpE (FJQ98_18805), FJQ98_20185; anthranilate synthase component II: FJQ98_18800. Alternatively: Chorismate + L-Glutamine <=> Anthranilate + Pyruvate + L-Glutamate (R00986, EC 4.1.3.27). Catalysed by anthranilate synthase component I: trpE, FJQ98_20185; anthranilate synthase component II: FJQ98_18800.
(2) Anthranilate <=> N-(5-Phospho-D-ribosyl)anthranilate. N-(5-Phospho-D-ribosyl)anthranilate + Diphosphate <=> Anthranilate + 5-Phospho-alpha-D-ribose 1-diphosphate (R01073, EC 2.4.2.18). Catalysed by anthranilate phosphoribosyltransferase: trpD (FJQ98_20180).
(3) N-(5-Phospho-D-ribosyl)anthranilate <=> 1-(2-Carboxyphenylamino)-1-deoxy-D-ribulose 5-phosphate (R03509, EC 5.3.1.24). Catalysed by phosphoribosylanthranilate isomerase: FJQ98_20170.
(4) 1-(2-Carboxyphenylamino)-1-deoxy-D-ribulose 5-phosphate <=> Indoleglycerol phosphate. 1-(2-Carboxyphenylamino)-1-deoxy-D-ribulose 5-phosphate <=> Indoleglycerol phosphate + CO2 + H2O (R03508, EC 4.1.1.48). Catalysed by indole-3-glycerol phosphate synthase: trpC (FJQ98_20175).
(5) Indoleglycerol phosphate <=> L-Tryptophan. L-Serine + Indoleglycerol phosphate <=> L-Tryptophan + D-Glyceraldehyde 3-phosphate + H2O (R02722, EC 4.2.1.20). Catalysed by tryptophan synthase alpha chain: FJQ98_20160; tryptophan synthase beta chain: trpB (FJQ98_03140), trpB (FJQ98_20165).

Glyoxylate cycle (module M00012, complete in this genome)
(1) Acetyl-CoA + Oxaloacetate <=> Citrate. Citrate + CoA <=> Acetyl-CoA + H2O + Oxaloacetate (R00351, EC 2.3.3.1, 2.3.3.5). Catalysed by citrate synthase: mmgD (FJQ98_13320), citZ (FJQ98_21595).
(2) Citrate <=> cis-Aconitate. Citrate <=> cis-Aconitate + H2O (R01325, EC 4.2.1.3). Catalysed by aconitate hydratase: acnA (FJQ98_13995).
(3) cis-Aconitate <=> Isocitrate. Isocitrate <=> cis-Aconitate + H2O (R01900, EC 4.2.1.3). Catalysed by aconitate hydratase: acnA.
(4) Isocitrate <=> Glyoxylate. Isocitrate <=> Succinate + Glyoxylate (R00479, EC 4.1.3.1). Catalysed by isocitrate/methylisocitrate lyase: aceA (FJQ98_00650).
(5) Acetyl-CoA + Glyoxylate <=> (S)-Malate. (S)-Malate + CoA <=> Acetyl-CoA + H2O + Glyoxylate (R00472, EC 2.3.3.9). Catalysed by malate synthase: aceB (FJQ98_00655).
(6) (S)-Malate <=> Oxaloacetate. (S)-Malate + NAD+ <=> Oxaloacetate + NADH + H+ (R00342, EC 1.1.1.37). Catalysed by malate dehydrogenase: mdh (FJQ98_09140), mdh (FJQ98_21585).

Threonine biosynthesis, aspartate => homoserine => threonine (module M00018, complete in this genome)
(1) L-Aspartate <=> 4-Phospho-L-aspartate. ATP + L-Aspartate <=> ADP + 4-Phospho-L-aspartate (R00480, EC 2.7.2.4). Catalysed by aspartate kinase: FJQ98_11490, FJQ98_21275.
(2) 4-Phospho-L-aspartate <=> L-Aspartate 4-semialdehyde. L-Aspartate 4-semialdehyde + Orthophosphate + NADP+ <=> 4-Phospho-L-aspartate + NADPH + H+ (R02291, EC 1.2.1.11). Catalysed by aspartate-semialdehyde dehydrogenase: FJQ98_06410.
(3) L-Aspartate 4-semialdehyde <=> L-Homoserine. L-Homoserine + NAD+ <=> L-Aspartate 4-semialdehyde + NADH + H+ (R01773, EC 1.1.1.3). Catalysed by homoserine dehydrogenase: FJQ98_02135. Alternatively: L-Homoserine + NADP+ <=> L-Aspartate 4-semialdehyde + NADPH + H+ (R01775, EC 1.1.1.3). Catalysed by homoserine dehydrogenase: FJQ98_02135.
(4) L-Homoserine <=> O-Phospho-L-homoserine. ATP + L-Homoserine <=> ADP + O-Phospho-L-homoserine (R01771, EC 2.7.1.39). Catalysed by homoserine kinase: FJQ98_23995.
(5) O-Phospho-L-homoserine <=> L-Threonine. O-Phospho-L-homoserine + H2O <=> L-Threonine + Orthophosphate (R01466, EC 4.2.3.1). Catalysed by threonine synthase: thrC (FJQ98_11120), FJQ98_23990.

Leucine biosynthesis, 2-oxoisovalerate => 2-oxoisocaproate (module M00432, complete in this genome)
(1) 3-Methyl-2-oxobutanoic acid + Acetyl-CoA <=> alpha-Isopropylmalate. alpha-Isopropylmalate + CoA <=> Acetyl-CoA + 3-Methyl-2-oxobutanoic acid + H2O (R01213, EC 2.3.3.13). Catalysed by 2-isopropylmalate synthase: FJQ98_17040, FJQ98_24370.
(2) alpha-Isopropylmalate <=> (2R,3S)-3-Isopropylmalate. alpha-Isopropylmalate <=> 2-Isopropylmaleate + H2O (R03968, EC 4.2.1.33). Catalysed by 3-isopropylmalate/(R)-2-methylmalate dehydratase large subunit: leuC (FJQ98_17030); 3-isopropylmalate/(R)-2-methylmalate dehydratase small subunit: leuD (FJQ98_17025). Then: (2R,3S)-3-Isopropylmalate <=> 2-Isopropylmaleate + H2O (R04001, EC 4.2.1.33). Catalysed by 3-isopropylmalate/(R)-2-methylmalate dehydratase large subunit: leuC; 3-isopropylmalate/(R)-2-methylmalate dehydratase small subunit: leuD.
(3) (2R,3S)-3-Isopropylmalate => 4-Methyl-2-oxopentanoate. (2R,3S)-3-Isopropylmalate + NAD+ <=> (2S)-2-Isopropyl-3-oxosuccinate + NADH + H+ (R04426, EC 1.1.1.85). Catalysed by 3-isopropylmalate dehydrogenase: leuB (FJQ98_17035). Then: 4-Methyl-2-oxopentanoate + CO2 <=> (2S)-2-Isopropyl-3-oxosuccinate (R01652). Non-enzymatic.

Cysteine biosynthesis, serine => cysteine (module M00021, complete in this genome)
(1) L-Serine <=> O-Acetyl-L-serine. L-Serine + Acetyl-CoA <=> O-Acetyl-L-serine + CoA (R00586, EC 2.3.1.30). Catalysed by serine O-acetyltransferase: cysE (FJQ98_25735).
(2) O-Acetyl-L-serine + Hydrogen sulfide <=> L-Cysteine. O-Acetyl-L-serine + Hydrogen sulfide <=> L-Cysteine + Acetate (R00897, EC 2.5.1.47). Catalysed by cysteine synthase: cysK (FJQ98_00505).

Valine/isoleucine biosynthesis, pyruvate => valine / 2-oxobutanoate => isoleucine (module M00019, partly present)
(1) Pyruvate <=> (S)-2-Acetolactate. (S)-2-Acetolactate + CO2 <=> 2 Pyruvate (R00226, EC 2.2.1.6). Catalysed by acetolactate synthase I/II/III large subunit: FJQ98_13550, FJQ98_15180, ilvB (FJQ98_17055); acetolactate synthase I/III small subunit: ilvN (FJQ98_17050).
(2) (S)-2-Acetolactate <=> 3-Hydroxy-3-methyl-2-oxobutanoic acid (R05071, EC 1.1.1.86). Catalysed by ketol-acid reductoisomerase: ilvC (FJQ98_17045).
(3) 3-Hydroxy-3-methyl-2-oxobutanoic acid <=> (R)-2,3-Dihydroxy-3-methylbutanoate. (R)-2,3-Dihydroxy-3-methylbutanoate + NADP+ <=> 3-Hydroxy-3-methyl-2-oxobutanoic acid + NADPH + H+ (R04440, EC 1.1.1.86). Catalysed by ketol-acid reductoisomerase: ilvC.
  Alternative to steps 2-3: (S)-2-Acetolactate => (R)-2,3-Dihydroxy-3-methylbutanoate. (R)-2,3-Dihydroxy-3-methylbutanoate + NADP+ <=> (S)-2-Acetolactate + NADPH + H+ (R04439, EC 1.1.1.86). Catalysed by ketol-acid reductoisomerase: ilvC.
(4) (R)-2,3-Dihydroxy-3-methylbutanoate <=> 3-Methyl-2-oxobutanoic acid. (R)-2,3-Dihydroxy-3-methylbutanoate <=> 3-Methyl-2-oxobutanoic acid + H2O (R04441, EC 4.2.1.9). Catalysed by dihydroxy-acid dehydratase: ilvD (FJQ98_17060).
(5) 3-Methyl-2-oxobutanoic acid <=> L-Valine. Reaction R01214. No gene is listed for this step.
(6) New starting compound: 2-Oxobutanoate <=> (S)-2-Aceto-2-hydroxybutanoate. Pyruvate + 2-Oxobutanoate <=> (S)-2-Aceto-2-hydroxybutanoate + CO2 (R08648, EC 2.2.1.6). Catalysed by acetolactate synthase I/II/III large subunit: FJQ98_13550, FJQ98_15180, ilvB; acetolactate synthase I/III small subunit: ilvN.
(7) (S)-2-Aceto-2-hydroxybutanoate <=> (R)-3-Hydroxy-3-methyl-2-oxopentanoate (R05069, EC 1.1.1.86). Catalysed by ketol-acid reductoisomerase: ilvC.
(8) (R)-3-Hydroxy-3-methyl-2-oxopentanoate <=> (R)-2,3-Dihydroxy-3-methylpentanoate. (R)-2,3-Dihydroxy-3-methylpentanoate + NADP+ <=> (R)-3-Hydroxy-3-methyl-2-oxopentanoate + NADPH + H+ (R05068, EC 1.1.1.86). Catalysed by ketol-acid reductoisomerase: ilvC.
(9) (R)-2,3-Dihydroxy-3-methylpentanoate <=> (S)-3-Methyl-2-oxopentanoic acid. (R)-2,3-Dihydroxy-3-methylpentanoate <=> (S)-3-Methyl-2-oxopentanoic acid + H2O (R05070, EC 4.2.1.9). Catalysed by dihydroxy-acid dehydratase: ilvD.
(10) (S)-3-Methyl-2-oxopentanoic acid <=> L-Isoleucine. Reaction R02199. No gene is listed for this step.

Menaquinone biosynthesis, chorismate (+ polyprenyl-PP) => menaquinol (module M00116, partly present)
(1) Chorismate <=> Isochorismate (R01717, EC 5.4.4.2). Catalysed by menaquinone-specific isochorismate synthase: FJQ98_22285.
(2) Isochorismate <=> 2-Succinyl-5-enolpyruvyl-6-hydroxy-3-cyclohexene-1-carboxylate. Isochorismate + 2-Oxoglutarate <=> 2-Succinyl-5-enolpyruvyl-6-hydroxy-3-cyclohexene-1-carboxylate + CO2 (R08165, EC 2.2.1.9). Catalysed by 2-succinyl-5-enolpyruvyl-6-hydroxy-3-cyclohexene-1-carboxylate synthase: menD (FJQ98_22280).
(3) 2-Succinyl-5-enolpyruvyl-6-hydroxy-3-cyclohexene-1-carboxylate <=> (1R,6R)-6-Hydroxy-2-succinylcyclohexa-2,4-diene-1-carboxylate. 2-Succinyl-5-enolpyruvyl-6-hydroxy-3-cyclohexene-1-carboxylate <=> (1R,6R)-6-Hydroxy-2-succinylcyclohexa-2,4-diene-1-carboxylate + Pyruvate (R08166, EC 4.2.99.20). Catalysed by 2-succinyl-6-hydroxy-2,4-cyclohexadiene-1-carboxylate synthase: menH (FJQ98_22275).
(4) (1R,6R)-6-Hydroxy-2-succinylcyclohexa-2,4-diene-1-carboxylate <=> 2-Succinylbenzoate. 2-Succinylbenzoate + H2O <=> (1R,6R)-6-Hydroxy-2-succinylcyclohexa-2,4-diene-1-carboxylate (R04031, EC 4.2.1.113). Catalysed by o-succinylbenzoate synthase: menC (FJQ98_02630), menC (FJQ98_24080).
(5) 2-Succinylbenzoate <=> 2-Succinylbenzoyl-CoA. ATP + 2-Succinylbenzoate + CoA <=> AMP + Diphosphate + 2-Succinylbenzoyl-CoA (R04030, EC 6.2.1.26). Catalysed by o-succinylbenzoate---CoA ligase: FJQ98_22265.
(6) 2-Succinylbenzoyl-CoA <=> 1,4-Dihydroxy-2-naphthoyl-CoA. 2-Succinylbenzoyl-CoA <=> 1,4-Dihydroxy-2-naphthoyl-CoA + H2O (R07263, EC 4.1.3.36). Catalysed by naphthoate synthase: menB (FJQ98_22270).
(7) 1,4-Dihydroxy-2-naphthoyl-CoA <=> 1,4-Dihydroxy-2-naphthoate. Reaction R07262. No gene is listed for this step.
(8) 1,4-Dihydroxy-2-naphthoate + all-trans-Polyprenyl diphosphate <=> Demethylmenaquinol. all-trans-Polyprenyl diphosphate + 1,4-Dihydroxy-2-naphthoate <=> Demethylmenaquinol + Diphosphate + CO2 (R10757, EC 2.5.1.74). Catalysed by 1,4-dihydroxy-2-naphthoate polyprenyltransferase: FJQ98_22295.
(9) Demethylmenaquinol <=> Menaquinol. Demethylmenaquinol + S-Adenosyl-L-methionine <=> Menaquinol + S-Adenosyl-L-homocysteine (R09736, EC 2.1.1.163). Catalysed by demethylmenaquinone methyltransferase / 2-methoxy-6-polyprenyl-1,4-benzoquinol methylase: FJQ98_08415.

C5 isoprenoid biosynthesis, non-mevalonate pathway (module M00096, partly present)
(1) D-Glyceraldehyde 3-phosphate + Pyruvate <=> 1-Deoxy-D-xylulose 5-phosphate. Pyruvate + D-Glyceraldehyde 3-phosphate <=> 1-Deoxy-D-xylulose 5-phosphate + CO2 (R05636, EC 2.2.1.7). Catalysed by 1-deoxy-D-xylulose-5-phosphate synthase: FJQ98_18050.
(2) 1-Deoxy-D-xylulose 5-phosphate <=> 2-C-Methyl-D-erythritol 4-phosphate. 2-C-Methyl-D-erythritol 4-phosphate + NADP+ <=> 1-Deoxy-D-xylulose 5-phosphate + NADPH + H+ (R05688, EC 1.1.1.267). Catalysed by 1-deoxy-D-xylulose-5-phosphate reductoisomerase: FJQ98_06290.
(3) 2-C-Methyl-D-erythritol 4-phosphate <=> 4-(Cytidine 5'-diphospho)-2-C-methyl-D-erythritol. 2-C-Methyl-D-erythritol 4-phosphate + CTP <=> 4-(Cytidine 5'-diphospho)-2-C-methyl-D-erythritol + Diphosphate (R05633, EC 2.7.7.60). Catalysed by 2-C-methyl-D-erythritol 4-phosphate cytidylyltransferase: ispD (FJQ98_25755).
(4) 4-(Cytidine 5'-diphospho)-2-C-methyl-D-erythritol <=> 2-Phospho-4-(cytidine 5'-diphospho)-2-C-methyl-D-erythritol. 4-(Cytidine 5'-diphospho)-2-C-methyl-D-erythritol + ATP <=> 2-Phospho-4-(cytidine 5'-diphospho)-2-C-methyl-D-erythritol + ADP (R05634, EC 2.7.1.148). Catalysed by 4-diphosphocytidyl-2-C-methyl-D-erythritol kinase: FJQ98_00345.
(5) 2-Phospho-4-(cytidine 5'-diphospho)-2-C-methyl-D-erythritol <=> 2-C-Methyl-D-erythritol 2,4-cyclodiphosphate. 2-Phospho-4-(cytidine 5'-diphospho)-2-C-methyl-D-erythritol <=> 2-C-Methyl-D-erythritol 2,4-cyclodiphosphate + CMP (R05637, EC 4.6.1.12). Catalysed by 2-C-methyl-D-erythritol 2,4-cyclodiphosphate synthase: FJQ98_25745.
(6) 2-C-Methyl-D-erythritol 2,4-cyclodiphosphate <=> 1-Hydroxy-2-methyl-2-butenyl 4-diphosphate. 2-C-Methyl-D-erythritol 2,4-cyclodiphosphate + 2 Reduced ferredoxin <=> 1-Hydroxy-2-methyl-2-butenyl 4-diphosphate + H2O + 2 Oxidized ferredoxin (R08689, EC 1.17.7.1). Catalysed by (E)-4-hydroxy-3-methylbut-2-enyl-diphosphate synthase: ispG (FJQ98_18885). Alternatively: 1-Hydroxy-2-methyl-2-butenyl 4-diphosphate + H2O + Oxidized flavodoxin <=> 2-C-Methyl-D-erythritol 2,4-cyclodiphosphate + Reduced flavodoxin (R10859, EC 1.17.7.3). Catalysed by (E)-4-hydroxy-3-methylbut-2-enyl-diphosphate synthase: ispG.
(7) 1-Hydroxy-2-methyl-2-butenyl 4-diphosphate <=> Isopentenyl diphosphate. 1-Hydroxy-2-methyl-2-butenyl 4-diphosphate + 2 Reduced ferredoxin + 2 H+ <=> Isopentenyl diphosphate + 2 Oxidized ferredoxin + H2O (R05884, EC 1.17.7.4). Catalysed by 4-hydroxy-3-methylbut-2-en-1-yl diphosphate reductase: FJQ98_19055.
(8) Isopentenyl diphosphate <=> Dimethylallyl diphosphate. Reaction R01123. No gene is listed for this step.

Lysine biosynthesis, DAP aminotransferase pathway, aspartate => lysine (module M00527, partly present)
(1) L-Aspartate <=> 4-Phospho-L-aspartate. Reaction R00480 (FJQ98_11490, FJQ98_21275), as in step 1 of module M00018.
(2) 4-Phospho-L-aspartate <=> L-Aspartate 4-semialdehyde. Reaction R02291 (FJQ98_06410), as in step 2 of module M00018.
(3) L-Aspartate 4-semialdehyde <=> (2S,4S)-4-Hydroxy-2,3,4,5-tetrahydrodipicolinate. L-Aspartate 4-semialdehyde + Pyruvate <=> (2S,4S)-4-Hydroxy-2,3,4,5-tetrahydrodipicolinate + H2O (R10147, EC 4.3.3.7). Catalysed by 4-hydroxy-tetrahydrodipicolinate synthase: dapA (FJQ98_06415).
(4) (2S,4S)-4-Hydroxy-2,3,4,5-tetrahydrodipicolinate <=> 2,3,4,5-Tetrahydrodipicolinate. 2,3,4,5-Tetrahydrodipicolinate + NAD+ + H2O <=> (2S,4S)-4-Hydroxy-2,3,4,5-tetrahydrodipicolinate + NADH + H+ (R04198, EC 1.17.1.8). Catalysed by 4-hydroxy-tetrahydrodipicolinate reductase: FJQ98_08535. Alternatively: 2,3,4,5-Tetrahydrodipicolinate + NADP+ + H2O <=> (2S,4S)-4-Hydroxy-2,3,4,5-tetrahydrodipicolinate + NADPH + H+ (R04199, EC 1.17.1.8). Catalysed by 4-hydroxy-tetrahydrodipicolinate reductase: FJQ98_08535.
(5) 2,3,4,5-Tetrahydrodipicolinate <=> LL-2,6-Diaminoheptanedioate. LL-2,6-Diaminoheptanedioate + 2-Oxoglutarate <=> 2,3,4,5-Tetrahydrodipicolinate + L-Glutamate + H2O (R07613, EC 2.6.1.83). Catalysed by LL-diaminopimelate aminotransferase: FJQ98_13025.
(6) LL-2,6-Diaminoheptanedioate <=> meso-2,6-Diaminoheptanedioate. Reaction R02735. No gene is listed for this step.
(7) meso-2,6-Diaminoheptanedioate <=> L-Lysine. meso-2,6-Diaminoheptanedioate <=> L-Lysine + CO2 (R00451, EC 4.1.1.20). Catalysed by diaminopimelate decarboxylase: lysA (FJQ98_07140).

Heme biosynthesis, plants and bacteria, glutamate => heme (module M00121, partly present)
(1) L-Glutamate <=> L-Glutamyl-tRNA(Glu). Reaction R05578. No gene is listed for this step.
(2) L-Glutamyl-tRNA(Glu) <=> (S)-4-Amino-5-oxopentanoate. L-Glutamyl-tRNA(Glu) + NADPH + H+ <=> (S)-4-Amino-5-oxopentanoate + tRNA(Glu) + NADP+ (R04109, EC 1.2.1.70). Catalysed by glutamyl-tRNA reductase: FJQ98_20740.
(3) (S)-4-Amino-5-oxopentanoate <=> 5-Aminolevulinate. 5-Aminolevulinate <=> (S)-4-Amino-5-oxopentanoate (R02272, EC 5.4.3.8). Catalysed by glutamate-1-semialdehyde 2,1-aminomutase: FJQ98_09990, hemL (FJQ98_20715), FJQ98_22590, hemL (FJQ98_23010).
(4) 5-Aminolevulinate <=> Porphobilinogen. 2 5-Aminolevulinate <=> Porphobilinogen + 2 H2O (R00036, EC 4.2.1.24). Catalysed by porphobilinogen synthase: hemB (FJQ98_20720).
(5) Porphobilinogen <=> Hydroxymethylbilane. 4 Porphobilinogen + H2O <=> Hydroxymethylbilane + 4 Ammonia (R00084, EC 2.5.1.61). Catalysed by hydroxymethylbilane synthase: hemC (FJQ98_20730).
(6) Hydroxymethylbilane <=> Uroporphyrinogen III. Hydroxymethylbilane <=> Uroporphyrinogen III + H2O (R03165, EC 4.2.1.75). Catalysed by uroporphyrinogen-III synthase: FJQ98_20725.
(7) Uroporphyrinogen III <=> Coproporphyrinogen III. Reaction R03197. No gene is listed for this step.
(8) Coproporphyrinogen III <=> Protoporphyrinogen IX. Coproporphyrinogen III + 2 S-Adenosyl-L-methionine <=> Protoporphyrinogen IX + 2 CO2 + 2 L-Methionine + 2 5'-Deoxyadenosine (R06895, EC 1.3.98.3). Catalysed by oxygen-independent coproporphyrinogen III oxidase: FJQ98_19520.
(9) Protoporphyrinogen IX <=> Protoporphyrin. Protoporphyrinogen IX + 3 Oxygen <=> Protoporphyrin + 3 Hydrogen peroxide (R03222, EC 1.3.3.4). Catalysed by protoporphyrinogen/coproporphyrinogen III oxidase: FJQ98_23380.
(10) Protoporphyrin <=> Heme. Reaction R00310. No gene is listed for this step.

Siroheme biosynthesis, glutamyl-tRNA => siroheme (module M00846, partly present)
(1) L-Glutamyl-tRNA(Glu) <=> (S)-4-Amino-5-oxopentanoate. Reaction R04109 (FJQ98_20740), as in step 2 of module M00121.
(2) (S)-4-Amino-5-oxopentanoate <=> 5-Aminolevulinate. Reaction R02272 (FJQ98_09990, hemL, FJQ98_22590), as in step 3 of module M00121.
(3) 5-Aminolevulinate <=> Porphobilinogen. Reaction R00036 (hemB), as in step 4 of module M00121.
(4) Porphobilinogen <=> Hydroxymethylbilane. Reaction R00084 (hemC), as in step 5 of module M00121.
(5) Hydroxymethylbilane <=> Uroporphyrinogen III. Reaction R03165 (FJQ98_20725), as in step 6 of module M00121.
(6) Uroporphyrinogen III <=> Precorrin 2. 2 S-Adenosyl-L-methionine + Uroporphyrinogen III <=> 2 S-Adenosyl-L-homocysteine + Precorrin 2 (R03194, EC 2.1.1.107). Catalysed by uroporphyrin-III C-methyltransferase: cobA (FJQ98_17450).
(7) Precorrin 2 <=> Sirohydrochlorin. Precorrin 2 + NAD+ <=> Sirohydrochlorin + NADH + H+ (R03947, EC 1.3.1.76). Catalysed by precorrin-2 dehydrogenase: FJQ98_17455.
(8) Sirohydrochlorin <=> Siroheme. Reaction R02864. No gene is listed for this step.

Ornithine-ammonia cycle (module M00978, partly present)
(1) Ammonia <=> L-Glutamine. ATP + L-Glutamate + Ammonia <=> ADP + Orthophosphate + L-Glutamine (R00253, EC 6.3.1.2). Catalysed by glutamine synthetase: glnA (FJQ98_06755), glnA (FJQ98_07245).
(2) L-Glutamine <=> Carbamoyl phosphate. 2 ATP + L-Glutamine + HCO3- + H2O <=> 2 ADP + Orthophosphate + L-Glutamate + Carbamoyl phosphate (R00575, EC 6.3.5.5). Catalysed by carbamoyl-phosphate synthase large subunit: carB (FJQ98_05705); carbamoyl-phosphate synthase small subunit: carA (FJQ98_05700).
(3) Carbamoyl phosphate <=> L-Citrulline. Carbamoyl phosphate + L-Ornithine <=> Orthophosphate + L-Citrulline (R01398, EC 2.1.3.3). Catalysed by ornithine carbamoyltransferase: argF (FJQ98_21460).
(4) L-Citrulline <=> N-(L-Arginino)succinate. ATP + L-Citrulline + L-Aspartate <=> AMP + Diphosphate + N-(L-Arginino)succinate (R01954, EC 6.3.4.5). Catalysed by argininosuccinate synthase: FJQ98_17270.
(5) N-(L-Arginino)succinate <=> L-Arginine. N-(L-Arginino)succinate <=> Fumarate + L-Arginine (R01086, EC 4.3.2.1). Catalysed by argininosuccinate lyase: argH (FJQ98_00730), argH (FJQ98_17265).
(6) L-Arginine <=> CO2 + Ammonia. Reaction R13308. No gene is listed for this step.

Pantothenate biosynthesis, valine/L-aspartate => pantothenate (module M00119, partly present)
(1) L-Valine <=> 3-Methyl-2-oxobutanoic acid. Reaction R01214. No gene is listed for this step.
(2) 3-Methyl-2-oxobutanoic acid <=> 2-Dehydropantoate. 5,10-Methylenetetrahydrofolate + 3-Methyl-2-oxobutanoic acid + H2O <=> Tetrahydrofolate + 2-Dehydropantoate (R01226, EC 2.1.2.11). Catalysed by 3-methyl-2-oxobutanoate hydroxymethyltransferase: panB (FJQ98_08600).
(3) 2-Dehydropantoate <=> (R)-Pantoate. (R)-Pantoate + NADP+ <=> 2-Dehydropantoate + NADPH + H+ (R02472, EC 1.1.1.169). Catalysed by 2-dehydropantoate 2-reductase: FJQ98_05495.
(4) New starting compound: L-Aspartate <=> beta-Alanine. L-Aspartate <=> beta-Alanine + CO2 (R00489, EC 4.1.1.11). Catalysed by aspartate 1-decarboxylase: panD (FJQ98_08610).
(5) (R)-Pantoate + beta-Alanine <=> Pantothenate. ATP + (R)-Pantoate + beta-Alanine <=> AMP + Diphosphate + Pantothenate (R02473, EC 6.3.2.1). Catalysed by pantoate--beta-alanine ligase: FJQ98_08605.

Phenylalanine biosynthesis, chorismate => phenylpyruvate => phenylalanine (module M00024, partly present)
(1) Chorismate <=> Prephenate (R01715, EC 5.4.99.5). Catalysed by chorismate mutase: aroH (FJQ98_08465); chorismate mutase: FJQ98_20275; 3-deoxy-7-phosphoheptulonate synthase / chorismate mutase: FJQ98_21920.
(2) Prephenate <=> Phenylpyruvate. Prephenate <=> Phenylpyruvate + H2O + CO2 (R01373, EC 4.2.1.51). Catalysed by prephenate dehydratase: pheA (FJQ98_20270).
(3) Phenylpyruvate <=> L-Phenylalanine. L-Phenylalanine + 2-Oxoglutarate <=> Phenylpyruvate + L-Glutamate (R00694, EC 2.6.1.1, 2.6.1.9). Catalysed by aspartate aminotransferase: FJQ98_08955; histidinol-phosphate aminotransferase: FJQ98_08470.

C10-C20 isoprenoid biosynthesis, bacteria (module M00364, partly present)
(1) Dimethylallyl diphosphate + Isopentenyl diphosphate <=> Geranyl diphosphate. Dimethylallyl diphosphate + Isopentenyl diphosphate <=> Diphosphate + Geranyl diphosphate (R01658, EC 2.5.1.1). Catalysed by geranylgeranyl diphosphate synthase, type II: FJQ98_18055.
(2) Geranyl diphosphate + Isopentenyl diphosphate <=> trans,trans-Farnesyl diphosphate. Geranyl diphosphate + Isopentenyl diphosphate <=> Diphosphate + trans,trans-Farnesyl diphosphate (R02003, EC 2.5.1.10). Catalysed by geranylgeranyl diphosphate synthase, type II: FJQ98_18055.
(3) trans,trans-Farnesyl diphosphate + Isopentenyl diphosphate <=> Geranylgeranyl diphosphate. trans,trans-Farnesyl diphosphate + Isopentenyl diphosphate <=> Diphosphate + Geranylgeranyl diphosphate (R02061, EC 2.5.1.29). Catalysed by geranylgeranyl diphosphate synthase, type II: FJQ98_18055.

dTDP-L-Rha biosynthesis, Glc-1P => dTDP-L-Rha (module M00793, partly present)
(1) D-Glucose 1-phosphate <=> dTDP-glucose. dTTP + D-Glucose 1-phosphate <=> Diphosphate + dTDP-glucose (R02328, EC 2.7.7.24). Catalysed by glucose-1-phosphate thymidylyltransferase: rfbA (FJQ98_04050).
(2) dTDP-glucose <=> dTDP-4-oxo-6-deoxy-D-glucose. dTDP-glucose <=> dTDP-4-oxo-6-deoxy-D-glucose + H2O (R06513, EC 4.2.1.46). Catalysed by dTDP-glucose 4,6-dehydratase: rfbB (FJQ98_04065).
(3) dTDP-4-oxo-6-deoxy-D-glucose <=> dTDP-4-dehydro-beta-L-rhamnose. Reaction R06514. No gene is listed for this step.
(4) dTDP-4-dehydro-beta-L-rhamnose <=> dTDP-L-rhamnose. Reaction R02777. No gene is listed for this step.

Further reactions
  trans,trans-Farnesyl diphosphate <=> Presqualene diphosphate. 2 trans,trans-Farnesyl diphosphate <=> Diphosphate + Presqualene diphosphate (R00702, EC 2.5.1.21). Catalysed by farnesyl-diphosphate farnesyltransferase: FJQ98_09425.
  Presqualene diphosphate <=> Squalene. Presqualene diphosphate + NADPH + H+ <=> Diphosphate + Squalene + NADP+ (R02872, EC 2.5.1.21). Catalysed by farnesyl-diphosphate farnesyltransferase: FJQ98_09425.
  3-Oxo-OPC8-CoA <=> OPC6-CoA. OPC6-CoA + Acetyl-CoA <=> CoA + 3-Oxo-OPC8-CoA (R07891, EC 2.3.1.16). Catalysed by acetyl-CoA acyltransferase: FJQ98_08430.
  3-Oxo-OPC6-CoA <=> OPC4-CoA. OPC4-CoA + Acetyl-CoA <=> CoA + 3-Oxo-OPC6-CoA (R07895, EC 2.3.1.16). Catalysed by acetyl-CoA acyltransferase: FJQ98_08430.
  3-Oxo-OPC4-CoA <=> (+)-7-Isojasmonic acid CoA. (+)-7-Isojasmonic acid CoA + Acetyl-CoA <=> CoA + 3-Oxo-OPC4-CoA (R07899, EC 2.3.1.16). Catalysed by acetyl-CoA acyltransferase: FJQ98_08430.
  Acetyl-CoA <=> Acetoacetyl-CoA. 2 Acetyl-CoA <=> CoA + Acetoacetyl-CoA (R00238, EC 2.3.1.16, 2.3.1.9). Catalysed by acetyl-CoA C-acetyltransferase: FJQ98_03430, FJQ98_07025; acetyl-CoA acyltransferase: FJQ98_08430.
  5-(5-Phospho-D-ribosylaminoformimino)-1-(5-phosphoribosyl)-imidazole-4-carboxamide <=> N-(5'-Phospho-D-1'-ribulosylformimino)-5-amino-1-(5''-phospho-D-ribosyl)-4-imidazolecarboxamide (R04640, EC 5.3.1.16). Catalysed by phosphoribosylformimino-5-aminoimidazole carboxamide ribotide isomerase: hisA (FJQ98_19965).
  3-(Imidazol-4-yl)-2-oxopropyl phosphate <=> L-Histidinol phosphate. L-Histidinol phosphate + 2-Oxoglutarate <=> 3-(Imidazol-4-yl)-2-oxopropyl phosphate + L-Glutamate (R03243, EC 2.6.1.9). Catalysed by histidinol-phosphate aminotransferase: FJQ98_08470.
  L-Histidinol phosphate <=> L-Histidinol. L-Histidinol phosphate + H2O <=> L-Histidinol + Orthophosphate (R03013, EC 3.1.3.15). Catalysed by histidinol-phosphatase (PHP family): FJQ98_06635, hisJ (FJQ98_21775).
  2-Phosphoglycolate <=> Glycolate. 2-Phosphoglycolate + H2O <=> Glycolate + Orthophosphate (R01334, EC 3.1.3.18). Catalysed by phosphoglycolate phosphatase: FJQ98_06965, FJQ98_07350, FJQ98_08780, FJQ98_24380.
  Hydrogen peroxide <=> Oxygen. 2 Hydrogen peroxide <=> Oxygen + 2 H2O (R00009, EC 1.11.1.6). Catalysed by catalase: FJQ98_01085, FJQ98_04780.
  Glyoxylate + L-Glutamate <=> 2-Oxoglutarate + Glycine. Glycine + 2-Oxoglutarate <=> Glyoxylate + L-Glutamate (R00372, EC 2.6.1.-). Catalysed by 2-aminoadipate transaminase: FJQ98_17700.
  Glycine <=> L-Serine. 5,10-Methylenetetrahydrofolate + Glycine + H2O <=> Tetrahydrofolate + L-Serine (R00945, EC 2.1.2.1). Catalysed by glycine hydroxymethyltransferase: FJQ98_03580, FJQ98_23015.
  Hydroxypyruvate <=> D-Glycerate. D-Glycerate + NAD+ <=> Hydroxypyruvate + NADH + H+ (R01388, EC 1.1.1.26). Catalysed by glyoxylate reductase: FJQ98_02185.
  Glycine <=> Ammonia. Glycine + Tetrahydrofolate + NAD+ <=> 5,10-Methylenetetrahydrofolate + Ammonia + CO2 + NADH + H+ (R01221, EC 1.4.1.27). Catalysed by glycine cleavage system P protein (glycine dehydrogenase) subunit 1: gcvPA (FJQ98_18700); glycine cleavage system P protein (glycine dehydrogenase) subunit 2: gcvPB (FJQ98_18695); dihydrolipoyl dehydrogenase: lpdA (FJQ98_04800), lpdA (FJQ98_05215), lpdA (FJQ98_12510), lpdA (FJQ98_17960), lpdA (FJQ98_26130); glycine cleavage system T protein (aminomethyltransferase): gcvT (FJQ98_18705).
  2-Methoxy-6-all-trans-polyprenyl-1,4-benzoquinol <=> 5-Methoxy-2-methyl-3-(all-trans-polyprenyl)benzene-1,4-diol. S-Adenosyl-L-methionine + 2-Methoxy-6-all-trans-polyprenyl-1,4-benzoquinol <=> S-Adenosyl-L-homocysteine + 5-Methoxy-2-methyl-3-(all-trans-polyprenyl)benzene-1,4-diol (R09737, EC 2.1.1.201). Catalysed by demethylmenaquinone methyltransferase / 2-methoxy-6-polyprenyl-1,4-benzoquinol methylase: FJQ98_08415.
  Anthraniloyl-CoA <=> 2-Methylquinolin-4-ol. Anthraniloyl-CoA + 2 Malonyl-CoA <=> 2-Methylquinolin-4-ol + 3 CO2 + 3 CoA (R12049, EC 2.3.1.-). Catalysed by acyl carrier protein: acpP (FJQ98_05955).
  Indoleglycerol phosphate <=> Indole. Indoleglycerol phosphate <=> Indole + D-Glyceraldehyde 3-phosphate (R02340, EC 4.2.1.20). Catalysed by tryptophan synthase alpha chain: FJQ98_20160; tryptophan synthase beta chain: trpB.
  L-Methionine <=> S-Adenosyl-L-methionine. Orthophosphate + Diphosphate + S-Adenosyl-L-methionine <=> ATP + L-Methionine + H2O (R00177, EC 2.5.1.6). Catalysed by S-adenosylmethionine synthetase: FJQ98_22140.
  Fe-coproporphyrin III <=> Heme. Fe-coproporphyrin III + 2 Hydrogen peroxide <=> Heme + 2 CO2 + 4 H2O (R11522, EC 1.3.98.5). Catalysed by hydrogen peroxide-dependent heme synthase: FJQ98_03280.
  L-Arogenate <=> L-Phenylalanine. L-Arogenate <=> L-Phenylalanine + H2O + CO2 (R00691, EC 4.2.1.51). Catalysed by prephenate dehydratase: pheA.
  trans,trans-Farnesyl diphosphate <=> di-trans,poly-cis-Undecaprenyl diphosphate. trans,trans-Farnesyl diphosphate + 8 Isopentenyl diphosphate <=> di-trans,poly-cis-Undecaprenyl diphosphate + 8 Diphosphate (R06447, EC 2.5.1.31). Catalysed by undecaprenyl diphosphate synthase: FJQ98_06280.
  trans,trans-Farnesyl diphosphate <=> all-trans-Heptaprenyl diphosphate. trans,trans-Farnesyl diphosphate + 4 Isopentenyl diphosphate <=> all-trans-Heptaprenyl diphosphate + 4 Diphosphate (R09247, EC 2.5.1.30). Catalysed by heptaprenyl diphosphate synthase component 1: FJQ98_08410; heptaprenyl diphosphate synthase component 2: hepT (FJQ98_08420).
  Acyl-carrier protein + Malonyl-CoA <=> Malonyl-[acyl-carrier protein]. Malonyl-CoA + Acyl-carrier protein <=> CoA + Malonyl-[acyl-carrier protein] (R01626, EC 2.3.1.39). Catalysed by [acyl-carrier-protein] S-malonyltransferase: fabD (FJQ98_05945).
  Acetyl-CoA <=> Malonyl-CoA. ATP + Acetyl-CoA + HCO3- <=> ADP + Orthophosphate + Malonyl-CoA (R00742, EC 6.4.1.2). Catalysed by acetyl-CoA carboxylase, biotin carboxylase subunit: FJQ98_02655, accC (FJQ98_18110); acetyl-CoA carboxylase carboxyl transferase subunit alpha: FJQ98_13665, FJQ98_21620; acetyl-CoA carboxylase carboxyl transferase subunit beta: FJQ98_13660, FJQ98_21625; acetyl-CoA carboxylase biotin carboxyl carrier protein: FJQ98_02665, accB (FJQ98_18115).
  Acetaldehyde <=> Acetate. Acetaldehyde + NAD+ + H2O <=> Acetate + NADH + H+ (R00710, EC 1.2.1.3). Catalysed by aldehyde dehydrogenase (NAD+): FJQ98_04820, FJQ98_09655.
